One subsystem of DF (cumbof/muODE), a genome-scale metabolic model of an organism or community that the file does not name: 10 reactions and 4 genes.

1. 10-Formyltetrahydrofolate:L-glutamate ligase (ADP-forming), EC 6.3.2.12
   ATP + L-Glutamate + 10-Formyltetrahydrofolate → Phosphate + H+ + ADP + 10-Formyl-THF-L-glutamate  (cytosol)
   Genes: CP102279_1_2373 or CP102279_1_285
   MetaNetX MNXR107108

2. 2-amino-4-hydroxy-6-hydroxymethyl-7,8-dihydropteridine:4-aminobenzoate 2-amino-4-hydroxydihydropteridine-6-methenyltransferase, EC 2.5.1.15
   ABEE + 6-hydroxymethyl dihydropterin → H2O + Dihydropteroate  (cytosol)
   Genes: CP102279_1_2370
   MetaNetX MNXR107926

3. 7,8-dihydropteroate:L-glutamate ligase (ADP-forming), EC 6.3.2.12
   ATP + L-Glutamate + Dihydropteroate → Phosphate + H+ + ADP + Dihydrofolate  (cytosol)
   Genes: CP102279_1_2373 or CP102279_1_285
   MetaNetX MNXR97403

4. 5,6,7,8-Tetrahydrofolate:NAD+ oxidoreductase, EC 1.5.1.3
   NAD + Tetrahydrofolate ⇌ H+ + NADH + Dihydrofolate  (cytosol)
   Genes: CP102279_1_1210
   KEGG R00936; MetaNetX MNXR97402

5. 5,6,7,8-Tetrahydrofolate:NADP+ oxidoreductase, EC 1.5.1.3
   NADP + Tetrahydrofolate ⇌ H+ + NADPH + Dihydrofolate  (cytosol)
   Genes: CP102279_1_1210
   KEGG R00939; MetaNetX MNXR97401

6. Dihydrofolate:NAD+ oxidoreductase, EC 1.5.1.3
   NAD + Dihydrofolate ⇌ H+ + NADH + Folate  (cytosol)
   Genes: CP102279_1_1210
   KEGG R02235; MetaNetX MNXR97399

7. Dihydrofolate:NADP+ oxidoreductase, EC 1.5.1.3
   H+ + NADPH + Folate → NADP + Dihydrofolate  (cytosol)
   Genes: CP102279_1_1210
   KEGG R02236; MetaNetX MNXR97400

8. 5,6,7,8-tetrahydrofolate:NADP+ oxidoreductase, EC 1.5.1.3
   2 H+ + 2 NADPH + Folate → 2 NADP + Tetrahydrofolate  (cytosol)
   Genes: CP102279_1_1210
   KEGG R00940; MetaNetX MNXR104810

9. 5,6,7,8-Tetrahydrofolate:NAD+ oxidoreductase, EC 1.5.1.3
   2 H+ + 2 NADH + Folate → 2 NAD + Tetrahydrofolate  (cytosol)
   Genes: CP102279_1_1210
   KEGG R00937; MetaNetX MNXR104809

10. 2-amino-4-hydroxy-6-hydroxymethyl-7,8-dihydropteridine-diphosphate:4-aminobenzoate 2-amino-4-hydroxydihydropteridine-6-methenyltransferase, EC 2.5.1.15
   ABEE + 2-Amino-4-hydroxy-6-hydroxymethyl-7-8-dihydropteridinediphosphate → PPi + H+ + Dihydropteroate  (cytosol)
   Genes: CP102279_1_2370
   MetaNetX MNXR97439

Subsystem: tetrahydrofolate biosynthesis